One subsystem of 1348662.3 (emmamglass/ProbioticsAndWomensHealth), a genome-scale metabolic model of Corynebacterium argentoratense DSM 44202: 8 reactions and 8 genes.
The model file names no subsystems; reactions are grouped by the subsystem or pathway that their identifiers have in BiGG, VMH, KEGG or MetaCyc, so a group may be only a fragment of its pathway.
Gene identifiers with a prefix, such as bul:BW21_1944, appear to be sequence matches in KEGG and can belong to other species.

reaction | equation | compartment | EC | gene rule | PMID
3,4-Dihydroxyphenylglycolaldehyde Reductase | 3,4-Dihydroxymandelaldehyde + NADH + H+ ⇌ 3,4-Dihydroxyphenylethyleneglycol + NAD | cytosol | 1.1.1.1 | bul:BW21_1944 or lys:LBYS11_11750 | -
rxn01203 | 4-Oxobutanoate + Pyruvate ⇌ 2,4-Dihydroxyhept-2-enedioate | cytosol | 4.1.2.- | caz:CARG_02940 | -
rxn02883 | H2O + 2-Oxohept-3-enedioate ⇌ 2,4-Dihydroxyhept-2-enedioate | cytosol | 4.2.1.- | caz:CARG_02945 | -
2,4-dihydroxyhept-2-enedioate hydro-lyase | H2O + 2-Hydroxyhepta-2,4-dienedioate ⇌ 2,4-Dihydroxyhept-2-enedioate | cytosol | 4.2.1.- | caz:CARG_02945 | -
5-Oxopent-3-ene-1,2,5-tricarboxylate carboxy-lyase | 5-Carboxy-2-oxohept-3-enedioate + H+ → 2-Hydroxyhepta-2,4-dienedioate + CO2 | cytosol | 4.1.1.68 | caz:CARG_02965 or sti:Sthe_2803 | -
rxn02885 | 2-Oxohept-3-enedioate ⇌ 2-Hydroxyhepta-2,4-dienedioate | cytosol | 5.3.2.M1, 5.3.3.- | caz:CARG_02965 or sti:Sthe_2803 | -
5-carboxymethyl-2-hydroxymuconic-semialdehyde:NAD+ oxidoreductase | 5-Carboxymethyl-2-hydroxymuconic semialdehyde + H2O + NAD ⇌ 5-Carboxymethyl-2-hydroxymuconate + NADH + 2 H+ | cytosol | 1.1.1.312, 1.2.1.45, 1.2.1.60 | caz:CARG_02955 | -
3,4-Dihydroxy-L-Phenylalanine:Oxygen 4,5-Oxidoreductase (Recyclizing) | L-Dopa + O2 → 4-(L-Alanin-3-yl)-2-hydroxy-cis,cis-muconate 6-semialdehyde + H+ | cytosol | 1.13.11.-, 1.13.11.29 | mtv:RVBD_0781 | -

Subsystem: Tyrosine metabolism